One subsystem of Lactobacillus sakei strain LK-145 (Tjmoutinho/Lactobacillus), a genome-scale metabolic model of Latilactobacillus sakei: 4 reactions and 4 genes.
The model file names no subsystems; reactions are grouped by the subsystem or pathway that their identifiers have in BiGG, VMH, KEGG or MetaCyc, so a group may be only a fragment of its pathway.

reaction | equation | compartment | EC | gene rule | PMID
ATP:shikimate 3-phosphotransferase | ATP + Shikimate <=> ADP + H+ + 3-phosphoshikimate | cytosol | 2.7.1.71 | 1599__SBML_DOT>SBML_DOT__peg_._1040 | -
Shikimate:NADP+ 3-oxidoreductase | NADP + Shikimate <=> NADPH + H+ + 3-Dehydroshikimate | cytosol | 1.1.1.25, 1.1.1.282 | 1599__SBML_DOT>SBML_DOT__peg_._1043 | -
Phosphoenolpyruvate:D-erythrose-4-phosphate C-(1-carboxyvinyl)transferase (phosphate hydrolysing, 2-carboxy-2-oxoethyl-forming) | H2O + Phosphoenolpyruvate + D-Erythrose4-phosphate => Phosphate + DAHP | cytosol | 2.5.1.54, 4.1.2.15 | 1599__SBML_DOT>SBML_DOT__peg_._1042 | -
2-Dehydro-3-deoxy-D-arabino-heptonate 7-phosphate phosphate-lyase (cyclyzing) | DAHP => Phosphate + 5-Dehydroquinate | cytosol | 4.2.3.4 | 1599__SBML_DOT>SBML_DOT__peg_._1041 | -

Genes: 1599__SBML_DOT>SBML_DOT__peg_._1040, 1599__SBML_DOT>SBML_DOT__peg_._1041, 1599__SBML_DOT>SBML_DOT__peg_._1043, 1599__SBML_DOT>SBML_DOT__peg_._1042

Subsystem: Phenylalanine, tyrosine and tryptophan biosynthesis